One subsystem of AGORA2 Streptococcus oralis SK255, a genome-scale metabolic model of Streptococcus oralis SK255, version 2.01: 22 reactions and 18 genes.

1. Carbamoyl-Phosphate Synthase (Glutamine-Hydrolysing), EC 6.3.5.5
   2 ATP + L-glutamine + H2O + Bicarbonate => 2 ADP + Carbamoyl phosphate + L-glutamate + 2 H+ + phosphate  (cytosol)
   Genes: 1005704.3.1299_1.peg or 1005704.3.1300_4.peg
   Rhea 18636; KEGG R00575; MetaNetX MNXR96485

2. aspartate carbamoyltransferase, EC 2.1.3.2
   L-aspartate + Carbamoyl phosphate => N-Carbamoyl-L-aspartate + H+ + phosphate  (cytosol)
   Genes: 1005704.3.1301_5.peg
   Rhea 20016; KEGG R01397; MetaNetX MNXR96080

3. Dihydroorotase, EC 3.5.2.3
   (S)-dihydroorotate + H2O <=> N-Carbamoyl-L-aspartate + H+  (cytosol)
   Genes: 1005704.3.281_6.peg
   Rhea 24299; KEGG R01993; MetaNetX MNXR97428

4. CTP Synthase (Glutamine), EC 6.3.4.2
   ATP + L-glutamine + H2O + UTP => ADP + CTP + L-glutamate + 2 H+ + phosphate  (cytosol)
   Genes: 1005704.3.856_19.peg
   Rhea 26429; KEGG R00573; MetaNetX MNXR96945

5. Fumarate dependent DHORD, EC 1.3.98.1
   (S)-dihydroorotate + Fumarate => Orotate + Succinate  (cytosol)
   Genes: 1005704.3.1211_9.peg or 1005704.3.783_9.peg

6. Orotidine-5-phosphate pyrophosphate phosphoribosyltransferase, EC 2.4.2.10
   Orotate + 5-Phospho-alpha-D-ribose 1-diphosphate => Orotidine 5-phosphate + Diphosphate  (cytosol)
   Genes: 1005704.3.443_13.peg
   MetaNetX MNXR69599

7. Orotidine-5-Phosphate Decarboxylase, EC 4.1.1.23
   H+ + Orotidine 5-phosphate => CO2 + UMP  (cytosol)
   Genes: 1005704.3.444_14.peg
   Rhea 11599; KEGG R00965; MetaNetX MNXR102190

8. Uridine Kinase (ATP:Uridine), EC 2.7.1.213, 2.7.1.48
   ATP + Uridine => ADP + H+ + UMP  (cytosol)
   Genes: HMPREF9968_RS08740 or WP_001181363.1
   KEGG R00964; MetaNetX MNXR105162

9. cytidine kinase (dCTP:Cytidine), EC 2.7.1.48
   Cytidine + dCTP => CMP + dCDP + H+  (cytosol)
   Genes: HMPREF9968_RS08740
   MetaNetX MNXR73903

10. cytidine kinase (dUTP:Cytidine), EC 2.7.1.48
   Cytidine + dUTP => CMP + dUDP + H+  (cytosol)
   Genes: HMPREF9968_RS08740
   MetaNetX MNXR73904

11. cytidine kinase (dATP:Cytidine), EC 2.7.1.48
   Cytidine + dATP => CMP + dADP + H+  (cytosol)
   Genes: HMPREF9968_RS08740
   MetaNetX MNXR59265

12. cytidine kinase (dGTP:Cytidine), EC 2.7.1.48
   Cytidine + dGTP => CMP + dGDP + H+  (cytosol)
   Genes: HMPREF9968_RS08740
   MetaNetX MNXR73843

13. cytidine kinase (dTTP:Cytidine), EC 2.7.1.48
   Cytidine + dTTP => CMP + dTDP + H+  (cytosol)
   Genes: HMPREF9968_RS08740
   MetaNetX MNXR73844

14. uridine kinase (GTP:Uridine), EC 2.7.1.48
   GTP + Uridine => GDP + H+ + UMP  (cytosol)
   Genes: HMPREF9968_RS08740 or WP_001181363.1
   KEGG R00968; MetaNetX MNXR105163

15. uridine kinase (ITP:Uridine), EC 2.7.1.48
   ITP(3-) + Uridine => H+ + IDP(3-) + UMP  (cytosol)
   Genes: HMPREF9968_RS08740 or WP_001181363.1
   KEGG R00970; MetaNetX MNXR105164

16. uridine kinase (UTP:Uridine), EC 2.7.1.48
   Uridine + UTP => H+ + UDP + UMP  (cytosol)
   Genes: HMPREF9968_RS08740
   MetaNetX MNXR73712

17. uridine kinase (dCTP:Uridine), EC 2.7.1.48
   dCTP + Uridine => dCDP + H+ + UMP  (cytosol)
   Genes: HMPREF9968_RS08740
   MetaNetX MNXR73895

18. uridine kinase (dUTP:Uridine), EC 2.7.1.48
   dUTP + Uridine => dUDP + H+ + UMP  (cytosol)
   Genes: HMPREF9968_RS08740
   MetaNetX MNXR73896

19. uridine kinase (dATP:Uridine), EC 2.7.1.48
   dATP + Uridine => dADP + H+ + UMP  (cytosol)
   Genes: HMPREF9968_RS08740
   MetaNetX MNXR59266

20. uridine kinase (dGTP:Uridine), EC 2.7.1.48
   dGTP + Uridine => dGDP + H+ + UMP  (cytosol)
   Genes: HMPREF9968_RS08740
   MetaNetX MNXR73814

21. uridine kinase (dTTP:Uridine), EC 2.7.1.48
   dTTP + Uridine => dTDP + H+ + UMP  (cytosol)
   Genes: HMPREF9968_RS08740
   MetaNetX MNXR73845

22. yUMP synthetase, EC 4.2.1.70
   alpha-D-Ribose 5-phosphate + uracil <=> H2O + Pseudouridine 5-phosphate  (cytosol)
   Genes: (HMPREF9968_RS03680 and HMPREF9968_RS10770) or (HMPREF9968_RS09395 and unknown genes and (WP_001222211.1 or HMPREF9968_RS11255) and (HMPREF9968_RS06325 or HMPREF9968_RS05540))
   MetaNetX MNXR70083

Genes: 1005704.3.1301_5.peg, 1005704.3.1299_1.peg, 1005704.3.1300_4.peg, 1005704.3.856_19.peg, 1005704.3.1211_9.peg, 1005704.3.783_9.peg, 1005704.3.281_6.peg, 1005704.3.444_14.peg, 1005704.3.443_13.peg, HMPREF9968_RS08740, WP_001181363.1, HMPREF9968_RS03680, HMPREF9968_RS10770, HMPREF9968_RS09395, WP_001222211.1, HMPREF9968_RS11255, HMPREF9968_RS06325, HMPREF9968_RS05540

Subsystem: Pyrimidine synthesis